HOT1A3_2OrMore_nogap_model_SEED_model (wosnat/HOT1A3-model): Aminobenzoate degradation
Organism: an organism or community that the file does not name
5 reactions and 5 genes.
The model file names no subsystems; reactions are grouped by the subsystem or pathway that their identifiers have in BiGG, VMH, KEGG or MetaCyc, so a group may be only a fragment of its pathway.

- H2O + Benzamide -> NH3 + Benzoate in the cytosol_0. Acylamide aminohydrolase (EC 3.5.1.4), encoded by ACZ81_RS07900 or ACZ81_RS19175.
- H2O + 4-Nitrophenyl phosphate -> Phosphate + PNP in the cytosol_0. 4-Nitrophenyl phosphate phosphohydrolase (EC 3.1.3.1, 3.1.3.2, 3.1.3.41), encoded by ACZ81_RS13675.
- H+ + 4-Hydroxybenzoate -> CO2 + Phenol in the cytosol_0. 4 hydroxybenzoate carboxy lyase phenol forming (EC 4.1.1.61), encoded by ACZ81_RS00880.
- NADPH + O2 + H+ + Thiobenzamide -> H2O + NADP + Thiobenzamide S-oxide in the cytosol_0. rxn07627 (EC 1.14.13.-), encoded by ACZ81_RS13550.
- NADPH + O2 + H+ + Thiobenzamide S-oxide -> H2O + NADP + Thiobenzamide S,S-dioxide in the cytosol_0. rxn07628 (EC 1.14.13.-), encoded by ACZ81_RS13550.